Carbon fixation pathways in prokaryotes in an organism or community that the file does not name
Subsystem of S23_minglc_871_04-11-2021 (andreas-wagner-uzh/community-assembly-2022), a genome-scale metabolic model of an organism or community that the file does not name. It holds 3 reactions.
The model file names no subsystems; reactions are grouped by the subsystem or pathway that their identifiers have in BiGG, VMH, KEGG or MetaCyc, so a group may be only a fragment of its pathway.

1. rxn00286 (R00406)
   Succinyl-CoA + L-Malate <=> Succinate + Malyl-CoA  (cytosol)

2. succinate:NAD+ oxidoreductase (R00402)
   NAD + Succinate <=> NADH + H+ + fum  (cytosol)

3. (3S)-Citryl-CoA oxaloacetate-lyase (R00354)
   (3S)-Citryl-CoA <=> Acetyl-CoA + Oxaloacetate  (cytosol)